A KEGG organism pathway
Organism: Arthrobacter alpinus R3.8 (Prokaryotes > Bacteria > Actinomycetota > Arthrobacter)
The steps and any description are KEGG's general ones. This genome's genes are matched to them by orthology.

Reaction sequence 1:
(1) Palmitoyl-CoA => trans-Hexadec-2-enoyl-CoA. Palmitoyl-CoA + FAD <=> trans-Hexadec-2-enoyl-CoA + FADH2 (R01279, EC 1.3.3.6, 1.3.8.7). Catalysed by acyl-CoA oxidase: AOC05_06810; acyl-CoA dehydrogenase: AOC05_17435, AOC05_11285.
(2) trans-Hexadec-2-enoyl-CoA <=> (S)-3-Hydroxyhexadecanoyl-CoA. (S)-3-Hydroxyhexadecanoyl-CoA <=> trans-Hexadec-2-enoyl-CoA + H2O (R04738, EC 4.2.1.17). Catalysed by 3-hydroxyacyl-CoA dehydrogenase / enoyl-CoA hydratase / 3-hydroxybutyryl-CoA epimerase: AOC05_11275.
(3) (S)-3-Hydroxyhexadecanoyl-CoA <=> 3-Oxopalmitoyl-CoA. (S)-3-Hydroxyhexadecanoyl-CoA + NAD+ <=> 3-Oxopalmitoyl-CoA + NADH + H+ (R04737, EC 1.1.1.35). Catalysed by 3-hydroxyacyl-CoA dehydrogenase: AOC05_15220; 3-hydroxyacyl-CoA dehydrogenase / enoyl-CoA hydratase / 3-hydroxybutyryl-CoA epimerase: AOC05_11275.
(4) 3-Oxopalmitoyl-CoA <=> Tetradecanoyl-CoA + Acetyl-CoA. Tetradecanoyl-CoA + Acetyl-CoA <=> CoA + 3-Oxopalmitoyl-CoA (R03991, EC 2.3.1.16). Catalysed by acetyl-CoA acyltransferase: AOC05_05355.
(5) Tetradecanoyl-CoA => trans-Tetradec-2-enoyl-CoA. Tetradecanoyl-CoA + FAD <=> trans-Tetradec-2-enoyl-CoA + FADH2 (R03990, EC 1.3.3.6, 1.3.8.7). Catalysed by acyl-CoA oxidase: AOC05_06810; acyl-CoA dehydrogenase: AOC05_17435, AOC05_11285.
(6) trans-Tetradec-2-enoyl-CoA <=> (S)-3-Hydroxytetradecanoyl-CoA. (S)-3-Hydroxytetradecanoyl-CoA <=> trans-Tetradec-2-enoyl-CoA + H2O (R04740, EC 4.2.1.17). Catalysed by 3-hydroxyacyl-CoA dehydrogenase / enoyl-CoA hydratase / 3-hydroxybutyryl-CoA epimerase: AOC05_11275.
(7) (S)-3-Hydroxytetradecanoyl-CoA <=> 3-Oxotetradecanoyl-CoA. (S)-3-Hydroxytetradecanoyl-CoA + NAD+ <=> 3-Oxotetradecanoyl-CoA + NADH (R04739, EC 1.1.1.35). Catalysed by 3-hydroxyacyl-CoA dehydrogenase: AOC05_15220; 3-hydroxyacyl-CoA dehydrogenase / enoyl-CoA hydratase / 3-hydroxybutyryl-CoA epimerase: AOC05_11275.
(8) 3-Oxotetradecanoyl-CoA <=> Lauroyl-CoA + Acetyl-CoA. Lauroyl-CoA + Acetyl-CoA <=> CoA + 3-Oxotetradecanoyl-CoA (R03858, EC 2.3.1.16). Catalysed by acetyl-CoA acyltransferase: AOC05_05355.
(9) Lauroyl-CoA => 2-trans-Dodecenoyl-CoA. Lauroyl-CoA + FAD <=> 2-trans-Dodecenoyl-CoA + FADH2 (R03857, EC 1.3.3.6, 1.3.8.7). Catalysed by acyl-CoA oxidase: AOC05_06810; acyl-CoA dehydrogenase: AOC05_17435, AOC05_11285.
(10) 2-trans-Dodecenoyl-CoA <=> (S)-3-Hydroxydodecanoyl-CoA. (S)-3-Hydroxydodecanoyl-CoA <=> 2-trans-Dodecenoyl-CoA + H2O (R04170, EC 4.2.1.17). Catalysed by 3-hydroxyacyl-CoA dehydrogenase / enoyl-CoA hydratase / 3-hydroxybutyryl-CoA epimerase: AOC05_11275.
(11) (S)-3-Hydroxydodecanoyl-CoA <=> 3-Oxododecanoyl-CoA. (S)-3-Hydroxydodecanoyl-CoA + NAD+ <=> 3-Oxododecanoyl-CoA + NADH + H+ (R04741, EC 1.1.1.35). Catalysed by 3-hydroxyacyl-CoA dehydrogenase: AOC05_15220; 3-hydroxyacyl-CoA dehydrogenase / enoyl-CoA hydratase / 3-hydroxybutyryl-CoA epimerase: AOC05_11275.
(12) 3-Oxododecanoyl-CoA <=> Decanoyl-CoA + Acetyl-CoA. Decanoyl-CoA + Acetyl-CoA <=> CoA + 3-Oxododecanoyl-CoA (R04742, EC 2.3.1.16). Catalysed by acetyl-CoA acyltransferase: AOC05_05355.
(13) Decanoyl-CoA => trans-Dec-2-enoyl-CoA. Decanoyl-CoA + FAD <=> trans-Dec-2-enoyl-CoA + FADH2 (R04754, EC 1.3.3.6, 1.3.8.7). Catalysed by acyl-CoA oxidase: AOC05_06810; acyl-CoA dehydrogenase: AOC05_17435, AOC05_11285.
(14) trans-Dec-2-enoyl-CoA <=> (S)-Hydroxydecanoyl-CoA. (S)-Hydroxydecanoyl-CoA <=> trans-Dec-2-enoyl-CoA + H2O (R04744, EC 4.2.1.17). Catalysed by 3-hydroxyacyl-CoA dehydrogenase / enoyl-CoA hydratase / 3-hydroxybutyryl-CoA epimerase: AOC05_11275.
(15) (S)-Hydroxydecanoyl-CoA <=> 3-Oxodecanoyl-CoA. (S)-Hydroxydecanoyl-CoA + NAD+ <=> 3-Oxodecanoyl-CoA + NADH + H+ (R04743, EC 1.1.1.35). Catalysed by 3-hydroxyacyl-CoA dehydrogenase: AOC05_15220.
(16) 3-Oxodecanoyl-CoA <=> Octanoyl-CoA + Acetyl-CoA. Octanoyl-CoA + Acetyl-CoA <=> CoA + 3-Oxodecanoyl-CoA (R03778, EC 2.3.1.16). Catalysed by acetyl-CoA acyltransferase: AOC05_05355.
(17) Octanoyl-CoA => trans-Oct-2-enoyl-CoA. Octanoyl-CoA + FAD <=> trans-Oct-2-enoyl-CoA + FADH2 (R03777, EC 1.3.3.6, 1.3.8.7). Catalysed by acyl-CoA oxidase: AOC05_06810; acyl-CoA dehydrogenase: AOC05_17435, AOC05_11285.
(18) trans-Oct-2-enoyl-CoA <=> (S)-3-Hydroxyoctanoyl-CoA. (S)-3-Hydroxyoctanoyl-CoA <=> trans-Oct-2-enoyl-CoA + H2O (R04746, EC 4.2.1.17). Catalysed by 3-hydroxyacyl-CoA dehydrogenase / enoyl-CoA hydratase / 3-hydroxybutyryl-CoA epimerase: AOC05_11275.
(19) (S)-3-Hydroxyoctanoyl-CoA <=> 3-Oxooctanoyl-CoA. (S)-3-Hydroxyoctanoyl-CoA + NAD+ <=> 3-Oxooctanoyl-CoA + NADH + H+ (R04745, EC 1.1.1.35). Catalysed by 3-hydroxyacyl-CoA dehydrogenase: AOC05_15220; 3-hydroxyacyl-CoA dehydrogenase / enoyl-CoA hydratase / 3-hydroxybutyryl-CoA epimerase: AOC05_11275.
(20) 3-Oxooctanoyl-CoA <=> Hexanoyl-CoA + Acetyl-CoA. Hexanoyl-CoA + Acetyl-CoA <=> CoA + 3-Oxooctanoyl-CoA (R04747, EC 2.3.1.16). Catalysed by acetyl-CoA acyltransferase: AOC05_05355.
(21) Hexanoyl-CoA => trans-Hex-2-enoyl-CoA. Hexanoyl-CoA + FAD <=> trans-Hex-2-enoyl-CoA + FADH2 (R04751, EC 1.3.3.6, 1.3.8.7). Catalysed by acyl-CoA oxidase: AOC05_06810; acyl-CoA dehydrogenase: AOC05_17435, AOC05_11285.
(22) trans-Hex-2-enoyl-CoA <=> (S)-Hydroxyhexanoyl-CoA. (S)-Hydroxyhexanoyl-CoA <=> trans-Hex-2-enoyl-CoA + H2O (R04749, EC 4.2.1.17). Catalysed by 3-hydroxyacyl-CoA dehydrogenase / enoyl-CoA hydratase / 3-hydroxybutyryl-CoA epimerase: AOC05_11275.
(23) (S)-Hydroxyhexanoyl-CoA <=> 3-Oxohexanoyl-CoA. (S)-Hydroxyhexanoyl-CoA + NAD+ <=> 3-Oxohexanoyl-CoA + NADH + H+ (R04748, EC 1.1.1.35). Catalysed by 3-hydroxyacyl-CoA dehydrogenase: AOC05_15220; 3-hydroxyacyl-CoA dehydrogenase / enoyl-CoA hydratase / 3-hydroxybutyryl-CoA epimerase: AOC05_11275.
(24) 3-Oxohexanoyl-CoA <=> Butanoyl-CoA + Acetyl-CoA. Acetyl-CoA + Butanoyl-CoA <=> CoA + 3-Oxohexanoyl-CoA (R01177, EC 2.3.1.16, 2.3.1.9). Catalysed by acetyl-CoA C-acetyltransferase: AOC05_06680, AOC05_11280, AOC05_12870, AOC05_01135, AOC05_01140, AOC05_06820; acetyl-CoA acyltransferase: AOC05_05355.
(25) Butanoyl-CoA => Crotonoyl-CoA. Butanoyl-CoA + FAD <=> FADH2 + Crotonoyl-CoA (R01175, EC 1.3.3.6, 1.3.8.7). Catalysed by acyl-CoA oxidase: AOC05_06810; acyl-CoA dehydrogenase: AOC05_17435, AOC05_11285.
(26) Crotonoyl-CoA <=> (S)-3-Hydroxybutanoyl-CoA. (S)-3-Hydroxybutanoyl-CoA <=> Crotonoyl-CoA + H2O (R03026, EC 4.2.1.17). Catalysed by 3-hydroxyacyl-CoA dehydrogenase / enoyl-CoA hydratase / 3-hydroxybutyryl-CoA epimerase: AOC05_11275.
(27) (S)-3-Hydroxybutanoyl-CoA <=> Acetoacetyl-CoA. (S)-3-Hydroxybutanoyl-CoA + NAD+ <=> Acetoacetyl-CoA + NADH + H+ (R01975, EC 1.1.1.35). Catalysed by 3-hydroxyacyl-CoA dehydrogenase: AOC05_15220; 3-hydroxyacyl-CoA dehydrogenase / enoyl-CoA hydratase / 3-hydroxybutyryl-CoA epimerase: AOC05_11275.
(28) Acetoacetyl-CoA <=> Acetyl-CoA. 2 Acetyl-CoA <=> CoA + Acetoacetyl-CoA (R00238, EC 2.3.1.16, 2.3.1.9). Catalysed by acetyl-CoA C-acetyltransferase: AOC05_06680, AOC05_11280, AOC05_12870, AOC05_01135, AOC05_01140, AOC05_06820; acetyl-CoA acyltransferase: AOC05_05355.

Further reactions:
- Hexadecanoic acid <=> Palmitoyl-CoA. ATP + Hexadecanoic acid + CoA <=> AMP + Palmitoyl-CoA + Diphosphate (R01280, EC 6.2.1.3). Catalysed by long-chain-fatty-acid---CoA ligase: AOC05_04585, AOC05_08415, AOC05_10305, AOC05_04110.
- (S)-3-Hydroxybutanoyl-CoA <=> (R)-3-Hydroxybutanoyl-CoA (R03276, EC 5.1.2.3). Catalysed by 3-hydroxyacyl-CoA dehydrogenase / enoyl-CoA hydratase / 3-hydroxybutyryl-CoA epimerase: AOC05_11275.
- Glutaryl-CoA => Crotonoyl-CoA. Glutaryl-CoA + FAD <=> FADH2 + Crotonoyl-CoA + CO2 (R02487, EC 1.3.8.6). Catalysed by glutaryl-CoA dehydrogenase: AOC05_03515, AOC05_08685, AOC05_17690.
- Primary alcohol <=> Aldehyde. Primary alcohol + NAD+ <=> Aldehyde + NADH + H+ (R00623, EC 1.1.1.1). Catalysed by alcohol dehydrogenase, propanol-preferring: AOC05_03045.
- Aldehyde <=> Fatty acid. Aldehyde + NAD+ + H2O <=> Fatty acid + NADH + H+ (R00631, EC 1.2.1.3). Catalysed by aldehyde dehydrogenase (NAD+): AOC05_07845, AOC05_00390, AOC05_00435, AOC05_00910, AOC05_01330.
- Oxidized rubredoxin => Reduced rubredoxin. 2 Reduced rubredoxin + NAD+ + H+ <=> 2 Oxidized rubredoxin + NADH (R02000, EC 1.18.1.3). Catalysed by 3-phenylpropionate/trans-cinnamate dioxygenase ferredoxin reductase component: AOC05_11010.

Name of this pathway: Fatty acid degradation - Arthrobacter alpinus R3.8
KEGG pathway aaq00071
Class: Metabolism > Lipid metabolism

Modules complete in this genome:
- beta-Oxidation, acyl-CoA synthesis (M00086)
- beta-Oxidation (M00087)
